Tyrosine metabolism - Salmonella enterica subsp. enterica serovar Cubana
KEGG pathway seec00350
Organism: Salmonella enterica subsp. enterica serovar Cubana (Prokaryotes > Bacteria > Enterobacteria > Salmonella)
The steps and any description are KEGG's general ones. This genome's genes are matched to them by orthology.
Class: Metabolism > Amino acid metabolism

[Homoprotocatechuate degradation, homoprotocatechuate => 2-oxohept-3-enedioate (module M00533, complete in this genome)]
Step 1: 3,4-Dihydroxyphenylacetate <=> 2-Hydroxy-5-carboxymethylmuconate semialdehyde. 3,4-Dihydroxyphenylacetate + Oxygen <=> 2-Hydroxy-5-carboxymethylmuconate semialdehyde (R03303, EC 1.13.11.15). Catalysed by 3,4-dihydroxyphenylacetate 2,3-dioxygenase: CFSAN002050_11910.
Step 2: 2-Hydroxy-5-carboxymethylmuconate semialdehyde <=> 5-Carboxymethyl-2-hydroxymuconate. 2-Hydroxy-5-carboxymethylmuconate semialdehyde + NAD+ + H2O <=> 5-Carboxymethyl-2-hydroxymuconate + NADH + H+ (R04418, EC 1.2.1.60). Catalysed by 5-carboxymethyl-2-hydroxymuconic-semialdehyde dehydrogenase: CFSAN002050_11905.
Step 3: 5-Carboxymethyl-2-hydroxymuconate <=> 5-Carboxy-2-oxohept-3-enedioate (R04379, EC 5.3.3.10). Catalysed by 5-carboxymethyl-2-hydroxymuconate isomerase: CFSAN002050_11915.
Step 4: 5-Carboxy-2-oxohept-3-enedioate => 2-Hydroxyhepta-2,4-dienedioate. 5-Carboxy-2-oxohept-3-enedioate <=> 2-Hydroxyhepta-2,4-dienedioate + CO2 (R04380, EC 4.1.1.68). Catalysed by 5-oxopent-3-ene-1,2,5-tricarboxylate decarboxylase / 2-hydroxyhepta-2,4-diene-1,7-dioate isomerase: CFSAN002050_11900.
Step 5: 2-Hydroxyhepta-2,4-dienedioate <=> 2-Oxohept-3-enedioate. 2-Oxohept-3-enedioate <=> 2-Hydroxyhepta-2,4-dienedioate (R04134, EC 5.3.3.-). Catalysed by 5-oxopent-3-ene-1,2,5-tricarboxylate decarboxylase / 2-hydroxyhepta-2,4-diene-1,7-dioate isomerase: CFSAN002050_11900.

[Further reactions]
L-Tyrosine <=> 3-(4-Hydroxyphenyl)pyruvate. L-Tyrosine + 2-Oxoglutarate <=> 3-(4-Hydroxyphenyl)pyruvate + L-Glutamate (R00734, EC 2.6.1.1, 2.6.1.57, 2.6.1.9). Catalysed by aspartate aminotransferase: CFSAN002050_11335; histidinol-phosphate aminotransferase: CFSAN002050_17325; aromatic-amino-acid transaminase: CFSAN002050_04475.
4-Maleylacetoacetate <=> 4-Fumarylacetoacetate (R03181, EC 5.2.1.2). Catalysed by maleylacetoacetate isomerase: CFSAN002050_17885.
3,4-Dihydroxyphenylacetaldehyde => 3,4-Dihydroxyphenylacetate. 3,4-Dihydroxyphenylacetaldehyde + NAD+ + H2O <=> 3,4-Dihydroxyphenylacetate + NADH + H+ (R03300, EC 1.2.1.39). Catalysed by phenylacetaldehyde dehydrogenase: CFSAN002050_22590.
4-Hydroxyphenylacetaldehyde <=> 4-Hydroxyphenylacetate. 4-Hydroxyphenylacetaldehyde + NAD+ + H2O <=> 4-Hydroxyphenylacetate + NADH + H+ (R02695, EC 1.2.1.39). Catalysed by phenylacetaldehyde dehydrogenase: CFSAN002050_22590.
2,5-Dihydroxybenzoate => Maleylpyruvate. 2,5-Dihydroxybenzoate + Oxygen <=> Maleylpyruvate (R02656, EC 1.13.11.4). Catalysed by gentisate 1,2-dioxygenase: CFSAN002050_17895.
3-Fumarylpyruvate => Pyruvate + Fumarate. 3-Fumarylpyruvate + H2O <=> Fumarate + Pyruvate (R01085, EC 3.7.1.20). Catalysed by fumarylpyruvate hydrolase: CFSAN002050_17890.
4-Hydroxyphenylacetate => 3,4-Dihydroxyphenylacetate. 4-Hydroxyphenylacetate + Oxygen + NADH + H+ <=> 3,4-Dihydroxyphenylacetate + NAD+ + H2O (R02698, EC 1.14.14.9). Catalysed by 4-hydroxyphenylacetate 3-monooxygenase: CFSAN002050_11890; flavin reductase (NADH): hpaC (CFSAN002050_11885).
2-Hydroxyhepta-2,4-dienedioate => 2,4-Dihydroxyhept-2-enedioate. 2-Hydroxyhepta-2,4-dienedioate + H2O <=> 2,4-Dihydroxyhept-2-enedioate (R06897, EC 4.2.1.-). Catalysed by 2-oxo-hept-3-ene-1,7-dioate hydratase: CFSAN002050_11920.
Succinate semialdehyde => Succinate. Succinate semialdehyde + NAD+ + H2O <=> Succinate + NADH + H+ (R00713, EC 1.2.1.16). Catalysed by succinate-semialdehyde dehydrogenase / glutarate-semialdehyde dehydrogenase: CFSAN002050_06110, gabD (CFSAN002050_20240).
Succinate semialdehyde => Succinate. Succinate semialdehyde + NADP+ + H2O <=> Succinate + NADPH + H+ (R00714, EC 1.2.1.16, 1.2.1.79). Catalysed by succinate-semialdehyde dehydrogenase / glutarate-semialdehyde dehydrogenase: CFSAN002050_06110, gabD.
2-Oxohept-3-enedioate => 2,4-Dihydroxyhept-2-enedioate. 2-Oxohept-3-enedioate + H2O <=> 2,4-Dihydroxyhept-2-enedioate (R04132, EC 4.2.1.-). Catalysed by 2-oxo-hept-3-ene-1,7-dioate hydratase: CFSAN002050_11920.
3-Hydroxyphenylacetate => 3,4-Dihydroxyphenylacetate. 3-Hydroxyphenylacetate + Oxygen + NADH + H+ <=> 3,4-Dihydroxyphenylacetate + NAD+ + H2O (R03299, EC 1.14.14.9). Catalysed by 4-hydroxyphenylacetate 3-monooxygenase: CFSAN002050_11890; flavin reductase (NADH): hpaC.
3,4-Dihydroxyphenylethyleneglycol <=> 3,4-Dihydroxymandelaldehyde. 3,4-Dihydroxyphenylethyleneglycol + NAD+ <=> 3,4-Dihydroxymandelaldehyde + NADH + H+ (R04880, EC 1.1.1.1). Catalysed by alcohol dehydrogenase: CFSAN002050_03100; S-(hydroxymethyl)glutathione dehydrogenase / alcohol dehydrogenase: CFSAN002050_14555; acetaldehyde dehydrogenase / alcohol dehydrogenase: CFSAN002050_10675, CFSAN002050_15210; alcohol dehydrogenase, propanol-preferring: adhP (CFSAN002050_14230).

[Modules complete in this genome]
Homoprotocatechuate degradation, homoprotocatechuate => 2-oxohept-3-enedioate (M00533)
